Path2Models BMID000000140549: Aminobenzoate degradation
Organism: Shewanella frigidimarina (strain NCIMB 400)
3 reactions and 13 genes.
The model assigns no subsystems; reactions are grouped by the KEGG pathway of their KEGG reaction, so a group may be only a fragment of its pathway. Arrows are two-way because the pipeline did not curate directions.

1. (S)-3-Hydroxybutanoyl-CoA hydro-lyase, EC 4.2.1.-, 4.2.1.116, 4.2.1.17, 4.2.1.55
   H2O + crotonoyl-CoA(4-) <-> (S)-3-hydroxybutanoyl-CoA(4-)  (intracellular)
   Genes: fadB or SFRI_RS10515 or SFRI_RS10520 or fadJ or MetaCyc_GIXS_1394_MONOMER or MetaCyc_GIXS_2120_MONOMER or MetaCyc_GIXS_2840_MONOMER or MetaCyc_GIXS_3453_MONOMER

2. 4-Nitrophenyl phosphate phosphohydrolase, EC 3.1.3.1, 3.1.3.2, 3.1.3.41
   H2O + 4-nitrophenyl phosphate <-> H(+) + 4-nitrophenolate + phosphate  (intracellular)
   Genes: SFRI_RS02785 or SFRI_RS13045 or SFRI_RS13050 or SFRI_RS18485

3. Acylamide aminohydrolase, EC 3.5.1.13, 3.5.1.4, 3.5.5.1
   H2O + benzamide <-> NH4(+) + benzoate  (intracellular)
   Genes: SFRI_RS08325

Genes: fadB, SFRI_RS10515, SFRI_RS10520, fadJ, MetaCyc_GIXS_1394_MONOMER, MetaCyc_GIXS_2120_MONOMER, MetaCyc_GIXS_2840_MONOMER, MetaCyc_GIXS_3453_MONOMER, SFRI_RS02785, SFRI_RS13045, SFRI_RS13050, SFRI_RS18485, SFRI_RS08325